One subsystem of Skeletal Muscle ['T3(81363)'] (ACabbia/tissueModels-distance), a genome-scale metabolic model of an organism or community that the file does not name: 12 reactions and 17 genes.
The model file names no subsystems; reactions are grouped by the subsystem or pathway that their identifiers have in BiGG, VMH, KEGG or MetaCyc, so a group may be only a fragment of its pathway.

1. Fucokinase, EC 2.7.1.52
   ATP(4-) + L-fucose → ADP(3-) + L-fucopyranose 1-phosphate + proton  (cytoplasm)
   Genes: HGNC:29500

2. fucose-1-phosphate guanylyltransferase, EC 2.7.7.30
   L-fucopyranose 1-phosphate + GTP(4-) + proton ⇌ GDP-L-fucose(2-) + diphosphate(3-)  (cytoplasm)
   Genes: HGNC:19661 or HGNC:3825

3. GDP-L-fucose synthase, EC 1.1.1.271
   GDP-4-dehydro-6-deoxy-alpha-D-mannose(2-) + proton + NADPH(4-) → GDP-L-fucose(2-) + NADP(3-)  (cytoplasm)
   Genes: HGNC:12390

4. aldose reductase, EC 1.1.1.19, 1.1.1.2, 1.1.1.21
   D-glucopyranose + proton + NADPH(4-) → NADP(3-) + sorbitol  (cytoplasm)
   Genes: HGNC:380 or HGNC:381 or HGNC:389

5. sorbitol dehydrogenase, EC 1.1.1.14, 1.1.1.15
   NAD(1-) + sorbitol → D-fructose + proton + NADH(2-)  (cytoplasm)
   Genes: HGNC:11184

6. Glycolysis / Glyconeogenesis EC:2.7.1.1
   D-fructose + ITP(3-) → D-fructose 6-phosphate(2-) + proton + IDP(3-)  (cytoplasm)
   Genes: HGNC:4922 or HGNC:4923 or HGNC:4925

7. 6-phosphofructo-2-kinase, EC 2.7.1.105
   ATP(4-) + D-fructose 6-phosphate(2-) → ADP(3-) + beta-D-fructofuranose 2,6-bisphosphate(4-) + proton  (cytoplasm)
   Genes: HGNC:8872 or HGNC:8873 or HGNC:8874 or HGNC:8875

8. Fructose-2,6-bisphosphate 2-phosphatase, EC 3.1.3.46
   beta-D-fructofuranose 2,6-bisphosphate(4-) + water → D-fructose 6-phosphate(2-) + hydrogenphosphate  (cytoplasm)
   Genes: HGNC:3606 or HGNC:3607 or HGNC:8872 or HGNC:8873 or HGNC:8874 or HGNC:8875

9. Glycolysis / Glyconeogenesis EC:2.7.1.1
   dATP(4-) + D-fructose → dADP(3-) + D-fructose 6-phosphate(2-) + proton  (cytoplasm)
   Genes: HGNC:4922 or HGNC:4923 or HGNC:4925

10. triokinase, EC 2.7.1.28
   ATP(4-) + D-glyceraldehyde → ADP(3-) + glyceraldehyde 3-phosphate(2-) + proton  (cytoplasm)

11. Glycolysis / Glyconeogenesis EC:2.7.1.1
   ITP(3-) + D-mannose → proton + IDP(3-) + D-mannose 6-phosphate  (cytoplasm)
   Genes: HGNC:4922 or HGNC:4923 or HGNC:4925

12. Glycolysis / Glyconeogenesis EC:2.7.1.1
   dATP(4-) + D-mannose → dADP(3-) + proton + D-mannose 6-phosphate  (cytoplasm)
   Genes: HGNC:4922 or HGNC:4923 or HGNC:4925

Subsystem: Fructose and mannose metabolism